Cardiolipin Biosynthesis CL(22:6(4Z,7Z,10Z,13Z,16Z,19Z)/18:2(9Z,12Z)/16:1(9Z)/16:1(9Z)) (SMP0705856)

Organism: Rattus norvegicus
Category: Metabolite Pathway / Metabolic

Summary
Cardiolipin (CL) is an important component of the inner mitochondrial membrane where it constitutes about 20% of the total lipid composition. It is essential for the optimal function of numerous enzymes that are involved in mitochondrial energy metabolism (Wikipedia). Cardiolipin biosynthesis occurs mainly in the mitochondria, but there also exists an alternative synthesis route for CDP-diacylglycerol that takes place in the endoplasmic reticulum. This second route may supplement this pathway. All membrane-localized enzymes are coloured dark green in the image. First, dihydroxyacetone phosphate (or glycerone phosphate) from glycolysis is used by the cytosolic enzyme glycerol-3-phosphate dehydrogenase [NAD(+)] to synthesize sn-glycerol 3-phosphate. Second, the mitochondrial outer membrane enzyme glycerol-3-phosphate acyltransferase esterifies an acyl-group to the sn-1 position of sn-glycerol 3-phosphate to form 1-acyl-sn-glycerol 3-phosphate (lysophosphatidic acid or LPA). Third, the enzyme 1-acyl-sn-glycerol-3-phosphate acyltransferase converts LPA into phosphatidic acid (PA or 1,2-diacyl-sn-glycerol 3-phosphate) by esterifying an acyl-group to the sn-2 position of the glycerol backbone. PA is then transferred to the inner mitochondrial membrane to continue cardiolipin synthesis. Fourth, magnesium-dependent phosphatidate cytidylyltransferase catalyzes the conversion of PA into CDP-diacylglycerol. Fifth, CDP-diacylglycerol--glycerol-3-phosphate 3-phosphatidyltransferase synthesizes phosphatidylglycerophosphate (PGP). Sixth, phosphatidylglycerophosphatase and protein-tyrosine phosphatase dephosphorylates PGP to form phosphatidylglycerol (PG). Last, cardiolipin synthase catalyzes the synthesis of cardiolipin by transferring a phosphatidyl group from a second CDP-diacylglycerol to PG. It requires a divalent metal cation cofactor.

References
PMID 15057822, PMID 22673903, PMID 15489334, PMID 15632090